Organism: Pseudomonas aeruginosa
Category: Metabolite Pathway / Metabolic
Propagated by homology from SMP0001719

## Description
Phospholipids are membrane components in P. aeruginosa. All phospholipids contain sn-glycerol-3-phosphate esterified with fatty acids at the sn-1 and sn-2 positions. The reaction starts from a glycerone phosphate (dihydroxyacetone phosphate) produced in glycolysis. The glycerone phosphate is transformed into an sn-glycerol 3-phosphate (glycerol 3 phosphate) by NADPH-driven glycerol-3-phosphate dehydrogenase. sn-Glycerol 3-phosphate is transformed to a 1-acyl-sn-glycerol 3-phosphate (lysophosphatidic acid). This can be achieved by an sn-glycerol-3-phosphate acyltransferase that interacts either with a long-chain acyl-CoA or with an acyl-[acp]. The 1-acyl-sn-glycerol 3-phosphate is transformed into a 1,2-diacyl-sn-glycerol 3-phosphate (phosphatidic acid) through a 1-acylglycerol-3-phosphate O-acyltransferase. This compound is then converted into a CPD-diacylglycerol through a CTP phosphatidate cytididyltransferase. CPD-diacylglycerol can be transformed either into an L-1-phosphatidylserine or an L-1-phosphatidylglycerol-phosphate through a phosphatidylserine synthase or a phosphatidylglycerophosphate synthase, respectively. The L-1-phosphatidylserine transforms into L-1-phosphatidylethanolamine through a phosphatidylserine decarboxylase. On the other hand, L-1-phosphatidylglycerol-phosphate gets transformed into an L-1-phosphatidyl-glycerol through a phosphatidylglycerophosphatase. These 2 products combine to produce a cardiolipin and an ethanolamine. The L-1 phosphatidyl-glycerol can also interact with cardiolipin synthase resulting in a glycerol and a cardiolipin.

## Steps
1. Dihydroxyacetone phosphate + Hydrogen Ion + NADPH => NADP + Glycerol 3-phosphate; enzyme: glycerol-3-phosphate dehydrogenase (aerobic); EC 1.1.1.94
2. CDP-DG(14:0/16:1(9Z)) + Glycerol 3-phosphate => Cytidine monophosphate + PGP(14:0/16:1(9Z)) + Hydrogen Ion; EC 2.7.8.5
3. Water + PGP(14:0/16:1(9Z)) => PG(14:0/16:1(9Z)) + Phosphate; enzyme: phosphatidylglycerophosphatase
4. PG(14:0/16:1(9Z)) + PG(17:0cycw7/17:0cycw7) => Glycerol + CL(17:0cycw7/17:0cycw7/14:0/16:1(9Z)); enzyme: cardiolipin synthase (clsA); EC 2.7.8.-
5. 9,10-Methylenehexadecanoyl-CoA + Glycerol 3-phosphate => Coenzyme A + LPA(17:0cycw7/0:0); enzyme: Glycerol-3-phosphate acyltransferase (plsB)
6. LPA(17:0cycw7/0:0) + acyl-[acp] => a holo-[acyl-carrier protein] + PA(17:0cycw7/17:0cycw7); EC 2.3.1.51
7. Cytidine triphosphate + Hydrogen Ion + PA(17:0cycw7/17:0cycw7) => CDP-DG(17:0cycw7/17:0cycw7) + Pyrophosphate
8. CDP-DG(17:0cycw7/17:0cycw7) + L-Serine => Cytidine monophosphate + PS(17:0cycw7/17:0cycw7) + Hydrogen Ion
9. PS(17:0cycw7/17:0cycw7) + Hydrogen Ion => PE(17:0cycw7/17:0cycw7) + Carbon dioxide; enzyme: Phosphatidylserine decarboxylase proenzyme (psd)
10. PE(17:0cycw7/17:0cycw7) + PG(14:0/16:1(9Z)) => Ethanolamine + CL(17:0cycw7/17:0cycw7/14:0/16:1(9Z))
11. LPA(17:0cycw7/0:0) + 9,10-Methylenehexadecanoyl-CoA => Coenzyme A + PA(17:0cycw7/17:0cycw7)
12. acyl-[acp] + Glycerol 3-phosphate => LPA(17:0cycw7/0:0) + a holo-[acyl-carrier protein]; enzyme: Glycerol-3-phosphate acyltransferase (plsB); EC 2.3.1.15

## Linked pathways
Glycolysis and Pyruvate Dehydrogenase (SMP0000807) via Dihydroxyacetone phosphate

## Proteins
Cardiolipin synthase A (clsA, B7V5T6); acyl-[acp]; Phosphatidylserine decarboxylase proenzyme (psd, A6VD70); Glycerol-3-phosphate acyltransferase (plsB, B7V2U0)

## Metabolites
9,10-Methylenehexadecanoyl-CoA; CDP-DG(14:0/16:1(9Z)); CDP-DG(17:0cycw7/17:0cycw7); CL(17:0cycw7/17:0cycw7/14:0/16:1(9Z)); Carbon dioxide; Coenzyme A; Cytidine monophosphate; Cytidine triphosphate; Dihydroxyacetone phosphate; Ethanolamine; Glycerol; Glycerol 3-phosphate; Hydrogen Ion; L-Serine; LPA(17:0cycw7/0:0); NADP; NADPH; PA(17:0cycw7/17:0cycw7); PE(17:0cycw7/17:0cycw7); PG(14:0/16:1(9Z)); PG(17:0cycw7/17:0cycw7); PGP(14:0/16:1(9Z)); PS(17:0cycw7/17:0cycw7); Phosphate; Pyrophosphate; Water; a holo-[acyl-carrier protein]

## References
PMID 17038190, PMID 28767643, PMID 8654980, PMID 10984043, PMID 19047519

Pathway: Phospholipid Biosynthesis CL(17:0cycw7/17:0cycw7/14:0/16:1(9Z)) (SMP0122029, PW123337)